657310.3 (emmamglass/PATHGENN): Fatty acid elongation
Organism: Enterococcus faecalis
7 reactions and 1 gene.
The model file names no subsystems; reactions are grouped by the subsystem or pathway that their identifiers have in BiGG, VMH, KEGG or MetaCyc, so a group may be only a fragment of its pathway.
Identifiers like dex:HWD60_13890 are KEGG genes, often of other species, which seem to stand in for this genome's matching genes.

1. Enoyl-Coa Hydratase (C8:0), EC 4.2.1.17, 4.2.1.74
   (S)-Hydroxyoctanoyl-CoA <=> (2E)-Octenoyl-CoA + H2O  (cytosol)
   Genes: dex:HWD60_13890

2. Enoyl-Coa Hydratase (C6:0), EC 4.2.1.-, 4.2.1.17, 4.2.1.74
   (S)-Hydroxyhexanoyl-CoA <=> (2E)-Hexenoyl-CoA + H2O  (cytosol)
   Genes: dex:HWD60_13890

3. Enoyl-Coa Hydratase (C14:0), EC 4.2.1.17, 4.2.1.74
   (S)-3-Hydroxytetradecanoyl-CoA <=> (2E)-Tetradecenoyl-CoA + H2O  (cytosol)
   Genes: dex:HWD60_13890

4. Enoyl-Coa Hydratase (C12:0), EC 4.2.1.17, 4.2.1.74
   (S)-3-Hydroxydodecanoyl-CoA <=> (2E)-Dodecenoyl-CoA + H2O  (cytosol)
   Genes: dex:HWD60_13890

5. Enoyl-Coa Hydratase (C10:0), EC 4.2.1.17, 4.2.1.74
   (S)-Hydroxydecanoyl-CoA <=> (2E)-Decenoyl-CoA + H2O  (cytosol)
   Genes: dex:HWD60_13890

6. (3S)-3-Hydroxyacyl-CoA hydro-lyase, EC 4.2.1.-, 4.2.1.134, 4.2.1.17
   (S)-3-Hydroxyacyl-CoA <=> trans-2-Enoyl-CoA + H2O  (cytosol)
   Genes: dex:HWD60_13890

7. Enoyl-Coa Hydratase (C16:0), EC 4.2.1.17, 4.2.1.74
   (S)-3-Hydroxyhexadecanoyl-CoA <=> (2E)-Hexadecenoyl-CoA + H2O  (cytosol)
   Genes: dex:HWD60_13890